KBase model GCF_000092385.1: Nicotinate and nicotinamide metabolism
Organism: Streptomyces bingchenggensis BCW-1
14 reactions and 14 genes.
The model file names no subsystems; reactions are grouped by the subsystem or pathway that their identifiers have in BiGG, VMH, KEGG or MetaCyc, so a group may be only a fragment of its pathway.

1. Nicotinamide ribonucleotide phosphohydrolase (rxn01670_c0), EC 3.1.3.5
   H2O + Nicotinamide ribonucleotide -> Phosphate + N-Ribosylnicotinamide  (cytosol)
   Genes: SBI_RS24605

2. N-Ribosylnicotinamide:orthophosphate ribosyltransferase (rxn01646_c0), EC 2.4.2.1
   Phosphate + N-Ribosylnicotinamide <-> H+ + Nicotinamide + Ribose 1-phosphate  (cytosol)
   Genes: SBI_RS22640

3. Nicotinamide amidohydrolase (rxn00938_c0), EC 3.5.1.19, 3.5.1.4
   H2O + Nicotinamide -> NH3 + Niacin  (cytosol)
   Genes: SBI_RS32805

4. Nicotinate D-ribonucleoside:orthophosphate ribosyltransferase (rxn01647_c0), EC 2.4.2.1
   Phosphate + Nicotinate D-ribonucleoside <-> H+ + Niacin + Ribose 1-phosphate  (cytosol)
   Genes: SBI_RS22640

5. Nicotinate D-ribonucleotide:diphosphate phosphoribosyltransferase (rxn01265_c0), EC 2.4.2.11
   PPi + Nicotinate ribonucleotide <-> PRPP + Niacin  (cytosol)
   Genes: SBI_RS05145 and SBI_RS32810

6. Nicotinate-nucleotide:pyrophosphate phosphoribosyltransferase (carboxylating) (rxn02402_c0), EC 2.4.2.19
   H+ + PRPP + Quinolinate -> CO2 + PPi + Nicotinate ribonucleotide  (cytosol)
   Genes: SBI_RS29190

7. Nicotinate D-ribonucleotide phosphohydrolase (rxn02400_c0), EC 3.1.3.5
   H2O + Nicotinate ribonucleotide -> Phosphate + Nicotinate D-ribonucleoside  (cytosol)
   Genes: SBI_RS24605

8. ATP:nicotinamide-nucleotide adenylyltransferase (rxn02155_c0), EC 2.7.7.1, 2.7.7.18
   ATP + Nicotinate ribonucleotide <-> PPi + Deamido-NAD  (cytosol)
   Genes: SBI_RS35105

9. Deamido-NAD+:L-glutamine amido-ligase (AMP-forming) (rxn00190_c0), EC 6.3.5.1
   H2O + ATP + L-Glutamine + Deamido-NAD -> NAD + PPi + AMP + L-Glutamate + 2 H+  (cytosol)
   Genes: SBI_RS44160 and SBI_RS37875

10. deamido-NAD+:ammonia ligase (AMP-forming) (rxn00138_c0), EC 6.3.1.5, 6.3.5.1
   ATP + NH3 + Deamido-NAD -> NAD + PPi + AMP + 2 H+  (cytosol)
   Genes: SBI_RS44160 and SBI_RS37875

11. NADPH:NAD+ oxidoreductase (B-specific) (rxn00083_c0), EC 1.6.1.1, 1.6.1.2, 1.6.1.3
   NAD + NADPH <-> NADH + NADP  (cytosol)
   Genes: SBI_RS07910

12. ATP:NAD+ 2'-phosphotransferase (rxn00077_c0), EC 2.7.1.23
   ATP + NAD <-> NADP + ADP + H+  (cytosol)
   Genes: SBI_RS04165 and SBI_RS40440

13. L-aspartate:oxygen oxidoreductase (rxn00338_c0), EC 1.4.3.16
   O2 + L-Aspartate -> H2O2 + H+ + Iminoaspartate  (cytosol)
   Genes: SBI_RS29185

14. glycerone phosphate:iminosuccinate alkyltransferase (cyclizing) (rxn02988_c0), EC 2.5.1.72
   Glycerone-phosphate + Iminoaspartate -> 2 H2O + Phosphate + Quinolinate  (cytosol)
   Genes: SBI_RS38380